KBase model GCF_000020005.1: Ubiquinone and other terpenoid-quinone biosynthesis
Organism: Natranaerobius thermophilus JW/NM-WN-LF
13 reactions and 4 genes.
The model file names no subsystems; reactions are grouped by the subsystem or pathway that their identifiers have in BiGG, VMH, KEGG or MetaCyc, so a group may be only a fragment of its pathway.

reaction | equation | compartment | EC | gene rule | PMID
L-Tyrosine:2-oxoglutarate aminotransferase | 2-Oxoglutarate + L-Tyrosine <-> L-Glutamate + p-hydroxyphenylpyruvate | cytosol | 2.6.1.1, 2.6.1.5, 2.6.1.57 | (NTHER_RS01435 and NTHER_RS09320) or (NTHER_RS10435 and NTHER_RS09320) | -
1,4-dihydroxy-2-naphthoyl-CoA hydrolase | H2O + 1,4-Dihydroxy-2-naphthoyl-CoA -> CoA + H+ + 1-4-Dihydroxy-2-naphthoate | cytosol | 3.1.2.28 | NTHER_RS13835 | -
(1R,6R)-6-hydroxy-2-succinylcyclohexa-2,4-diene-1-carboxylate hydrolyase (2-succinylbenzoate-forming) | SHCHC -> H2O + Succinylbenzoate | cytosol | 4.2.1.113 | - | -
O-Succinylbenzoate:CoA ligase (AMP-forming) | ATP + CoA + Succinylbenzoate -> PPi + AMP + H+ + Succinylbenzoyl-CoA | cytosol | 6.2.1.26 | - | -
O-Succinylbenzoyl-CoA 1,4-dihydroxy-2-naphthoate-lyase | Succinylbenzoyl-CoA -> CoA + 1-4-Dihydroxy-2-naphthoate | cytosol | 4.1.3.36 | - | -
chorismate pyruvate-lyase (4-hydroxybenzoate-forming) | Chorismate -> Pyruvate + 4-Hydroxybenzoate | cytosol | 4.1.3.40 | - | -
all-trans-octaprenyl-diphosphate:4-hydroxybenzoate 3-octaprenyltransferase | 4-Hydroxybenzoate + Farnesylfarnesylgeraniol -> PPi + H+ + 3-Octaprenyl-4-hydroxybenzoate | cytosol | 2.5.1.-, 2.5.1.39 | - | -
3-octaprenyl-4-hydroxybenzoate carboxy-lyase | H+ + 3-Octaprenyl-4-hydroxybenzoate -> CO2 + 2-Octaprenylphenol | cytosol | 4.1.1.- | - | -
rxn03397_c0 | S-Adenosyl-L-methionine + 2-Octaprenyl-6-methoxy-1,4-benzoquinone -> S-Adenosyl-homocysteine + H+ + 2-Octaprenyl-3-methyl-6-methoxy-1,4-benzoquinone | cytosol | 2.1.1.201 | - | -
2-Octaprenyl-3-methyl-6-methoxy-1,4-benzoquinone ,NADPH2:oxygen oxidoreductase | NADPH + O2 + H+ + 2-Octaprenyl-3-methyl-6-methoxy-1,4-benzoquinone -> H2O + NADP + 2-Octaprenyl-3-methyl-5-hydroxy-6-methoxy-1,4-benzoquinone | cytosol | 1.14.13.- | - | -
3-demethylubiquinone-9 3-o-methyltransferase | S-Adenosyl-L-methionine + 2-Octaprenyl-3-methyl-5-hydroxy-6-methoxy-1,4-benzoquinone -> S-Adenosyl-homocysteine + H+ + Ubiquinone-8 | cytosol | 2.1.1.64 | - | -
Chorismate hydroxymutase | Chorismate -> Isochorismate | cytosol | 5.4.4.2, 5.4.99.6 | - | -
S-adenosyl-L-methionine:3-(all-trans-octaprenyl)benzene-1,2-diol 2-O-methyltransferase | S-Adenosyl-L-methionine + 2-Octaprenyl-6-hydroxyphenol -> S-Adenosyl-homocysteine + H+ + 2-Octaprenyl-6-methoxyphenol | cytosol | 2.1.1.222 | - | -

Genes: NTHER_RS01435, NTHER_RS09320, NTHER_RS10435, NTHER_RS13835